NAD metabolism in Bacillus fordii DSM 16014
Subsystem of AGORA 1.03 Bacillus fordii DSM 16014, a genome-scale metabolic model of Bacillus fordii DSM 16014. It holds 20 reactions and 20 genes.

1. L-aspartate oxidase, EC 1.4.3.16, 1.4.3.2
   L-aspartate(1-) + Water + O2 → Hydrogen peroxide + Ammonium + Oxaloacetate  (cytosol)
   Genes: g.29556.CDS.517

2. L-aspartate oxidase, EC 1.4.1.21
   L-aspartate(1-) + Nicotinamide adenine dinucleotide → 2 proton + Iminoaspartate + Nicotinamide adenine dinucleotide - reduced  (cytosol)
   Genes: g.29556.CDS.2861

3. quinolinate synthase, EC 2.5.1.72
   Dihydroxyacetone phosphate + Iminoaspartate → 2 Water + hydrogenphosphate + quinolinate(2-)  (cytosol)
   Genes: 1121090.3.peg.970

4. Nicotinate-Nucleotide Diphosphorylase (Carboxylating), EC 2.4.2.19
   2 proton + 5-Phospho-alpha-D-ribose 1-diphosphate + quinolinate(2-) → carbon dioxide + Nicotinate D-ribonucleotide + Diphosphate  (cytosol)
   Genes: 1121090.3.peg.241

5. Nicotinate-Nucleotide Adenylyltransferase, EC 2.7.7.1, 2.7.7.18
   ATP + proton + Nicotinate D-ribonucleotide → Deamino-NAD+ + Diphosphate  (cytosol)
   Genes: 1121090.3.peg.3819

6. NAD synthase (nh3), EC 6.3.1.5, 6.3.5.1
   ATP + Deamino-NAD+ + Ammonium → AMP + proton + Nicotinamide adenine dinucleotide + Diphosphate  (cytosol)
   Genes: 1121090.3.peg.1370

7. NAD Synthase (Glutamine-Hydrolysing), EC 6.3.5.1
   ATP + Deamino-NAD+ + L-glutamine + Water → AMP + L-glutamate(1-) + proton + Nicotinamide adenine dinucleotide + Diphosphate  (cytosol)

8. Nicotinate-nucleotide dimethylbenzimidazole phosphoribosyltransferase, EC 2.4.2.21
   5,6-Dimethylbenzimidazole + Nicotinate D-ribonucleotide → N1-(5-Phospho-alpha-D-ribosyl)-5,6-dimethylbenzimidazole + proton + Nicotinate  (cytosol)
   Genes: unknown gene

9. NAPRTase, EC 2.4.2.11
   proton + Nicotinate + 5-Phospho-alpha-D-ribose 1-diphosphate → Nicotinate D-ribonucleotide + Diphosphate  (cytosol)
   Genes: g.29556.CDS.1466 or g.29556.CDS.1951

10. nucleotide phosphatase, EC 2.4.2.1
   proton + Nicotinate + alpha-D-Ribose 1-phosphate ⇌ Nicotinate D-ribonucleoside + hydrogenphosphate  (cytosol)
   Genes: g.29556.CDS.2889 or g.29556.CDS.3192

11. L-aspartate oxidase, EC 1.5.99
   L-aspartate(1-) + Fumarate → proton + Iminoaspartate + Succinate  (cytosol)

12. L-aspartate oxidase, EC 1.4.3.16
   L-aspartate(1-) + O2 → Hydrogen peroxide + proton + Iminoaspartate  (cytosol)
   Genes: g.29556.CDS.517

13. L-aspartate oxidase
   L-aspartate(1-) + FMN → Reduced FMN + proton + Iminoaspartate  (cytosol)
   Genes: 1121090.3.peg.240

14. L-aspartate:nad[c]P+ oxidoreductase (deaminating)
   L-aspartate(1-) + Nicotinamide adenine dinucleotide phosphate → 2 proton + Iminoaspartate + Nicotinamide adenine dinucleotide phosphate - reduced  (cytosol)
   Genes: g.29556.CDS.2861

15. NAD Kinase, EC 2.7.1.23
   ATP + Nicotinamide adenine dinucleotide → ADP + proton + Nicotinamide adenine dinucleotide phosphate  (cytosol)
   Genes: g.29556.CDS.4705 or g.29556.CDS.401

16. NAD kinase (dTTP), EC 2.7.1.23
   dTTP + Nicotinamide adenine dinucleotide → dTDP + proton + Nicotinamide adenine dinucleotide phosphate  (cytosol)
   Genes: g.29556.CDS.401 or g.29556.CDS.4705

17. nicotinamide-nucleotide adenylyltransferase, EC 2.7.7.1, 2.7.7.18
   ATP + proton + NMN → Nicotinamide adenine dinucleotide + Diphosphate  (cytosol)
   Genes: g.29556.CDS.3472

18. NMN phosphatase
   ADP + proton + NMN → ATP + N-Ribosylnicotinamide  (cytosol)
   Genes: g.29556.CDS.3058 or g.29556.CDS.2077 or g.29556.CDS.2330 or g.29556.CDS.4363 or g.29556.CDS.3762

19. Purine-Nucleoside Phosphorylase, EC 2.4.2, 2.4.2.1
   hydrogenphosphate + N-Ribosylnicotinamide ⇌ proton + Nicotinamide + alpha-D-Ribose 1-phosphate  (cytosol)
   Genes: g.29556.CDS.2889 or g.29556.CDS.3192

20. nicotinamidase, EC 3.5.1.19
   Water + Nicotinamide → Nicotinate + Ammonium  (cytosol)
   Genes: g.29556.CDS.1631

Genes: g.29556.CDS.517, g.29556.CDS.2861, 1121090.3.peg.240, g.29556.CDS.4705, g.29556.CDS.401, 1121090.3.peg.1370, g.29556.CDS.1466, g.29556.CDS.1951, g.29556.CDS.3472, g.29556.CDS.3058, g.29556.CDS.2077, g.29556.CDS.2330, g.29556.CDS.4363, g.29556.CDS.3762, g.29556.CDS.1631, 1121090.3.peg.3819, 1121090.3.peg.241, g.29556.CDS.2889, g.29556.CDS.3192, 1121090.3.peg.970